Biosynthesis of secondary metabolites in an organism or community that the file does not name (part 2 of 2)
Subsystem of model_bp1 (SystemsBioinformatics/pub-data), a genome-scale metabolic model of an organism or community that the file does not name. It holds 211 reactions and 218 genes.

108. R04559 (1-(5'-Phosphoribosyl)-5-amino-4-(N-succinocarboxamide)-imidazole<=>Fumarate+1-(5'-Phosphoribosyl)-5-amino-4-imidazolecarboxamide)
   1-(5''-Phosphoribosyl)-5-amino-4-(N-succinocarboxamide)-imidazole ⇌ Fumarate + 1-(5''-Phosphoribosyl)-5-amino-4-imidazolecarboxamide  (C 00001)
   Genes: BP2890

109. R02164 (Quinone+Succinate<=>Hydroquinone+Fumarate)
   Succinate + Quinone ⇌ Fumarate + Hydroquinone  (C 00001)
   Genes: BP2361 or BP2360

110. R01253 (L-Proline+Quinone<=>(S)-1-Pyrroline-5-carboxylate+Hydroquinone)
   L-Proline + Quinone ⇌ (S)-1-Pyrroline-5-carboxylate + Hydroquinone  (C 00001)
   Genes: BP2749

111. R01251 (L-Proline+NADP+<=>(S)-1-Pyrroline-5-carboxylate+NADPH+H+)
   NADP+ + L-Proline ⇌ (S)-1-Pyrroline-5-carboxylate + NADPH + H+  (C 00001)
   Genes: BP1280

112. R01248 (L-Proline+NAD+<=>(S)-1-Pyrroline-5-carboxylate+NADH+H+)
   L-Proline + NAD+ ⇌ (S)-1-Pyrroline-5-carboxylate + H+ + NADH  (C 00001)
   Genes: BP1280

113. R00551 (L-Arginine+H2O<=>L-Ornithine+Urea)
   H2O + L-Arginine ⇌ Urea + L-Ornithine  (C 00001)
   Genes: BP0538

114. R00671 (L-Ornithine<=>L-Proline+Ammonia)
   L-Ornithine ⇌ Ammonia + L-Proline  (C 00001)
   Genes: BP0354 or BP1505

115. R00475 (Glycolate+Oxygen<=>Glyoxylate+Hydrogenperoxide)
   Oxygen + Glycolate ⇌ Glyoxylate + Hydrogen peroxide  (C 00001)
   Genes: BP3253

116. R00479 (Isocitrate<=>Succinate+Glyoxylate)
   Isocitrate ⇌ Glyoxylate + Succinate  (C 00001)
   Genes: BP2085

117. R00127 (ATP+AMP<=>2ADP)
   ATP + AMP ⇌ 2 ADP  (C 00001)
   Genes: BP2769

118. R08781 (2-Polyprenyl-3-methyl-5-hydroxy-6-methoxy-1,4-benzoquinone+S-Adenosyl-L-methionine<=>Ubiquinone+S-Adenosyl-L-homocysteine)
   2-Polyprenyl-3-methyl-5-hydroxy-6-methoxy-1,4-benzoquinone + S-Adenosyl-L-methionine ⇌ Ubiquinone + S-Adenosyl-L-homocysteine  (C 00001)
   Genes: BP0942

119. R04993 (2-Demethylmenaquinone+S-Adenosyl-L-methionine<=>Menaquinone+S-Adenosyl-L-homocysteine)
   2-Demethylmenaquinone + S-Adenosyl-L-methionine ⇌ Menaquinone + S-Adenosyl-L-homocysteine  (C 00001)
   Genes: BP0161

120. R04983 (2-Hexaprenyl-6-methoxy-1,4-benzoquinone+S-Adenosyl-L-methionine<=>2-Hexaprenyl-3-methyl-6-methoxy-1,4-benzoquinone+S-Adenosyl-L-homocysteine)
   2-Hexaprenyl-6-methoxy-1,4-benzoquinone + S-Adenosyl-L-methionine ⇌ 2-Hexaprenyl-3-methyl-6-methoxy-1,4-benzoquinone + S-Adenosyl-L-homocysteine  (C 00001)
   Genes: BP0161

121. R06859 (2-Phytyl-1,4-naphthoquinone+S-Adenosyl-L-methionine<=>Phylloquinone+S-Adenosyl-L-homocysteine)
   2-Phytyl-1,4-naphthoquinone + S-Adenosyl-L-methionine ⇌ Phylloquinone + S-Adenosyl-L-homocysteine  (C 00001)
   Genes: BP0161

122. R05614 (2-Octaprenyl-3-methyl-5-hydroxy-6-methoxy-1,4-benzoquinone+S-Adenosyl-L-methionine<=>Ubiquinone-8+S-Adenosyl-L-homocysteine)
   S-Adenosyl-L-methionine + 2-Octaprenyl-3-methyl-5-hydroxy-6-methoxy-1,4-benzoquinone ⇌ S-Adenosyl-L-homocysteine + Ubiquinone-8  (C 00001)
   Genes: BP0942

123. R08769 (2-Polyprenyl-6-hydroxyphenol+S-Adenosyl-L-methionine<=>2-Polyprenyl-6-methoxyphenol+S-Adenosyl-L-homocysteine)
   2-Polyprenyl-6-hydroxyphenol + S-Adenosyl-L-methionine ⇌ 2-Polyprenyl-6-methoxyphenol + S-Adenosyl-L-homocysteine  (C 00001)
   Genes: BP0942

124. R08774 (2-Polyprenyl-6-methoxy-1,4-benzoquinone+S-Adenosyl-L-methionine<=>2-Polyprenyl-3-methyl-6-methoxy-1,4-benzoquinone+S-Adenosyl-L-homocysteine)
   2-Polyprenyl-6-methoxy-1,4-benzoquinone + S-Adenosyl-L-methionine ⇌ 2-Polyprenyl-3-methyl-6-methoxy-1,4-benzoquinone + S-Adenosyl-L-homocysteine  (C 00001)
   Genes: BP0161

125. R04988 (2-Octaprenyl-6-hydroxyphenol+S-Adenosyl-L-methionine<=>2-Octaprenyl-6-methoxyphenol+S-Adenosyl-L-homocysteine)
   2-Octaprenyl-6-hydroxyphenol + S-Adenosyl-L-methionine ⇌ 2-Octaprenyl-6-methoxyphenol + S-Adenosyl-L-homocysteine  (C 00001)
   Genes: BP0942

126. R04990 (2-Octaprenyl-6-methoxy-1,4-benzoquinone+S-Adenosyl-L-methionine<=>2-Octaprenyl-3-methyl-6-methoxy-1,4-benzoquinone+S-Adenosyl-L-homocysteine)
   S-Adenosyl-L-methionine + 2-Octaprenyl-6-methoxy-1,4-benzoquinone ⇌ S-Adenosyl-L-homocysteine + 2-Octaprenyl-3-methyl-6-methoxy-1,4-benzoquinone  (C 00001)
   Genes: BP0161

127. R02175 (2-Hexaprenyl-3-methyl-5-hydroxy-6-methoxy-1,4-benzoquinone+S-Adenosyl-L-methionine<=>Ubiquinone-6+S-Adenosyl-L-homocysteine)
   2-Hexaprenyl-3-methyl-5-hydroxy-6-methoxy-1,4-benzoquinone + S-Adenosyl-L-methionine ⇌ Ubiquinone-6 + S-Adenosyl-L-homocysteine  (C 00001)
   Genes: BP0942

128. R03194 (2S-Adenosyl-L-methionine+UroporphyrinogenIII<=>2S-Adenosyl-L-homocysteine+Precorrin2)
   Uroporphyrinogen III + 2 S-Adenosyl-L-methionine ⇌ Precorrin 2 + 2 S-Adenosyl-L-homocysteine  (C 00001)
   Genes: BP2535

129. R10041 ((E)-Phenylacetaldoxime<=>(Z)-Phenylacetaldehydeoxime)
   (E)-Phenylacetaldoxime ⇌ (Z)-Phenylacetaldehyde oxime  (C 00001)

130. R10018 (Papaveroxine<=>Narcotinehemiacetal)
   Papaveroxine ⇌ Narcotine hemiacetal  (C 00001)

131. R02317 ((S)-2,3,4,5-Tetrahydropyridine-2-carboxylate+H2O<=>L-2-Aminoadipate6-semialdehyde)
   (S)-2,3,4,5-Tetrahydropyridine-2-carboxylate + H2O ⇌ L-2-Aminoadipate 6-semialdehyde  (C 00001)

132. R05633 (2-C-Methyl-D-erythritol4-phosphate+CTP<=>4-(Cytidine5'-diphospho)-2-C-methyl-D-erythritol+Diphosphate)
   CTP + 2-C-Methyl-D-erythritol 4-phosphate ⇌ Diphosphate + 4-(Cytidine 5''-diphospho)-2-C-methyl-D-erythritol  (C 00001)
   Genes: BP0865

133. R05634 (4-(Cytidine5'-diphospho)-2-C-methyl-D-erythritol+ATP<=>2-Phospho-4-(cytidine5'-diphospho)-2-C-methyl-D-erythritol+ADP)
   ATP + 4-(Cytidine 5''-diphospho)-2-C-methyl-D-erythritol ⇌ ADP + 2-Phospho-4-(cytidine 5''-diphospho)-2-C-methyl-D-erythritol  (C 00001)
   Genes: BP3126

134. R05637 (2-Phospho-4-(cytidine5'-diphospho)-2-C-methyl-D-erythritol<=>2-C-Methyl-D-erythritol2,4-cyclodiphosphate+CMP)
   2-Phospho-4-(cytidine 5''-diphospho)-2-C-methyl-D-erythritol ⇌ CMP + 2-C-Methyl-D-erythritol 2,4-cyclodiphosphate  (C 00001)
   Genes: BP0866

135. R10034 ((E)-2-Methylpropanaloxime<=>(Z)-2-Methylpropanaloxime)
   (E)-2-Methylpropanal oxime ⇌ (Z)-2-Methylpropanal oxime  (C 00001)

136. R01818 (D-Mannose6-phosphate<=>D-Mannose1-phosphate)
   D-Mannose 6-phosphate ⇌ D-Mannose 1-phosphate  (C 00001)
   Genes: BP3141 or BP1970

137. R01514 (ATP+D-Glycerate<=>ADP+3-Phospho-D-glycerate)
   ATP + D-Glycerate ⇌ ADP + 3-Phospho-D-glycerate  (C 00001)
   Genes: BP3332

138. R01518 (2-Phospho-D-glycerate<=>3-Phospho-D-glycerate)
   2-Phospho-D-glycerate ⇌ 3-Phospho-D-glycerate  (C 00001)
   Genes: BP0607

139. R03458 (5-Amino-6-(5'-phospho-D-ribitylamino)uracil+NADP+<=>5-Amino-6-(5'-phosphoribosylamino)uracil+NADPH+H+)
   NADP+ + 5-Amino-6-(5''-phospho-D-ribitylamino)uracil ⇌ NADPH + H+ + 5-Amino-6-(5''-phosphoribosylamino)uracil  (C 00001)
   Genes: BP2948

140. R03459 (2,5-Diamino-6-(5-phospho-D-ribosylamino)pyrimidin-4(3H)-one+H2O<=>5-Amino-6-(5'-phosphoribosylamino)uracil+Ammonia)
   H2O + 2,5-Diamino-6-(5-phospho-D-ribosylamino)pyrimidin-4(3H)-one ⇌ Ammonia + 5-Amino-6-(5''-phosphoribosylamino)uracil  (C 00001)
   Genes: BP2948

141. R02735 (LL-2,6-Diaminoheptanedioate<=>meso-2,6-Diaminoheptanedioate)
   LL-2,6-Diaminoheptanedioate ⇌ meso-2,6-Diaminoheptanedioate  (C 00001)
   Genes: BP3074

142. R01392 (D-Glycerate+NADP+<=>Hydroxypyruvate+NADPH+H+)
   NADP+ + D-Glycerate ⇌ NADPH + H+ + Hydroxypyruvate  (C 00001)
   Genes: BP3543 or BP2304

143. R04001 ((2R,3S)-3-Isopropylmalate<=>2-Isopropylmaleate+H2O)
   (2R,3S)-3-Isopropylmalate ⇌ 2-Isopropylmaleate + H2O  (C 00001)
   Genes: BP1482 or BP1481

144. R03968 (alpha-Isopropylmalate<=>2-Isopropylmaleate+H2O)
   alpha-Isopropylmalate ⇌ 2-Isopropylmaleate + H2O  (C 00001)
   Genes: BP1482 or BP1481

145. R07618 (EnzymeN6-(dihydrolipoyl)lysine+NAD+<=>EnzymeN6-(lipoyl)lysine+NADH+H+)
   Enzyme N6-(dihydrolipoyl)lysine + NAD+ ⇌ Enzyme N6-(lipoyl)lysine + H+ + NADH  (C 00001)
   Genes: BP1729 or BP0995 or BP1126 or BP0618

146. R01334 (2-Phosphoglycolate+H2O<=>Glycolate+Orthophosphate)
   2-Phosphoglycolate + H2O ⇌ Glycolate + Orthophosphate  (C 00001)
   Genes: BP0941 or BP0549 or BP3265

147. R11550 (6-Hydroxyferuloyl-CoA<=>Scopoletin+CoA)
   6-Hydroxyferuloyl-CoA ⇌ CoA + Scopoletin  (C 00001)

148. R00009 (2Hydrogenperoxide<=>Oxygen+2H2O)
   2 Hydrogen peroxide ⇌ Oxygen + 2 H2O  (C 00001)
   Genes: BP3852

149. R01824 (Maltodextrin<=>1-alpha-D-[(1->4)-alpha-D-Glucosyl](n-1)-alpha-D-glucopyranoside)
   Maltodextrin ⇌ 1-alpha-D-[(1->4)-alpha-D-Glucosyl](n-1)-alpha-D-glucopyranoside  (C 00001)
   Genes: BP1323

150. R00754 (Ethanol+NAD+<=>Acetaldehyde+NADH+H+)
   Ethanol + NAD+ ⇌ Acetaldehyde + H+ + NADH  (C 00001)
   Genes: BP2601 or BP2820

151. R00751 (L-Threonine<=>Glycine+Acetaldehyde)
   L-Threonine ⇌ Glycine + Acetaldehyde  (C 00001)
   Genes: BP2407

152. R04144 (ATP+5-Phosphoribosylamine+Glycine<=>ADP+Orthophosphate+5'-Phosphoribosylglycinamide)
   Glycine + ATP + 5-Phosphoribosylamine ⇌ ADP + 5''-Phosphoribosylglycinamide + Orthophosphate  (C 00001)
   Genes: BP2309

153. R01325 (Citrate<=>cis-Aconitate+H2O)
   Citrate ⇌ cis-Aconitate + H2O  (C 00001)
   Genes: BP0647 or BP2014 or BP2021 or BP2369

154. R01900 (Isocitrate<=>cis-Aconitate+H2O)
   Isocitrate ⇌ cis-Aconitate + H2O  (C 00001)
   Genes: BP0647 or BP2021 or BP2369 or BP2014

155. R04035 (1-(5-Phospho-D-ribosyl)-ATP+H2O<=>Phosphoribosyl-AMP+Diphosphate)
   H2O + 1-(5-Phospho-D-ribosyl)-ATP ⇌ Phosphoribosyl-AMP + Diphosphate  (C 00001)
   Genes: BP3775

156. R04037 (Phosphoribosyl-AMP+H2O<=>5-(5-Phospho-D-ribosylaminoformimino)-1-(5-phosphoribosyl)-imidazole-4-carboxamide)
   Phosphoribosyl-AMP + H2O ⇌ 5-(5-Phospho-D-ribosylaminoformimino)-1-(5-phosphoribosyl)-imidazole-4-carboxamide  (C 00001)
   Genes: BP3774

157. R04640 (5-(5-Phospho-D-ribosylaminoformimino)-1-(5-phosphoribosyl)-imidazole-4-carboxamide<=>N-(5'-Phospho-D-1'-ribulosylformimino)-5-amino-1-(5''-phospho-D-ribosyl)-4-imidazolecarboxamide)
   5-(5-Phospho-D-ribosylaminoformimino)-1-(5-phosphoribosyl)-imidazole-4-carboxamide ⇌ N-(5''-Phospho-D-1''-ribulosylformimino)-5-amino-1-(5''''-phospho-D-ribosyl)-4-imidazolecarboxamide  (C 00001)
   Genes: BP3772

158. R01122 (Dimethylallyldiphosphate+tRNA<=>Diphosphate+tRNAcontaining6-isopentenyladenosine)
   Dimethylallyl diphosphate + tRNA ⇌ tRNA containing 6-isopentenyladenosine + Diphosphate  (C 00001)
   Genes: BP0243

159. R11695 (4'-O-Desmethylpapaveroxine<=>Narcotolinehemiacetal)
   4''-O-Desmethylpapaveroxine ⇌ Narcotoline hemiacetal  (C 00001)

160. R07889 (3-Hydroxy-OPC8-CoA<=>trans-2-Enoyl-OPC8-CoA+H2O)
   3-Hydroxy-OPC8-CoA ⇌ H2O + trans-2-Enoyl-OPC8-CoA  (C 00001)
   Genes: BP0662 or BP1536 or BP0029 or BP0145 or BP0417 or BP1808 or BP1782 or BP0534 or BP3844 or BP1781 or BP3277 or BP3305 or BP0669 or BP3219 or BP3198 or BP2093 or BP0627 or BP3317 or BP2550 or BP0635 or BP3304 or BP2677 or BP0309

161. R03313 (L-Glutamate5-semialdehyde+Orthophosphate+NADP+<=>L-Glutamyl5-phosphate+NADPH+H+)
   L-Glutamate 5-semialdehyde + NADP+ + Orthophosphate ⇌ L-Glutamyl 5-phosphate + NADPH + H+  (C 00001)
   Genes: BP2041 or BP2040

162. R07893 (3-Hydroxy-OPC6-CoA<=>trans-2-Enoyl-OPC6-CoA+H2O)
   3-Hydroxy-OPC6-CoA ⇌ H2O + trans-2-Enoyl-OPC6-CoA  (C 00001)
   Genes: BP0669 or BP3219 or BP1536 or BP3198 or BP0662 or BP3305 or BP1781 or BP2677 or BP0309 or BP2550 or BP1782 or BP2093 or BP3317 or BP0417 or BP3277 or BP0029 or BP0145 or BP0534 or BP0627 or BP0635 or BP3844 or BP3304 or BP1808

163. R07897 (3-Hydroxy-OPC4-CoA<=>trans-2-Enoyl-OPC4-CoA+H2O)
   3-Hydroxy-OPC4-CoA ⇌ H2O + trans-2-Enoyl-OPC4-CoA  (C 00001)
   Genes: BP0669 or BP0662 or BP0627 or BP1782 or BP0029 or BP3219 or BP1536 or BP0417 or BP0635 or BP2550 or BP3198 or BP0309 or BP2677 or BP3317 or BP3844 or BP3277 or BP2093 or BP1808 or BP3305 or BP1781 or BP0534 or BP0145 or BP3304

164. R00959 (D-Glucose1-phosphate<=>alpha-D-Glucose6-phosphate)
   D-Glucose 1-phosphate ⇌ alpha-D-Glucose 6-phosphate  (C 00001)
   Genes: BP1970 or BP3141

165. R02739 (alpha-D-Glucose6-phosphate<=>beta-D-Glucose6-phosphate)
   alpha-D-Glucose 6-phosphate ⇌ beta-D-Glucose 6-phosphate  (C 00001)
   Genes: BP1971 or BP3142

166. R03321 (beta-D-Glucose6-phosphate<=>beta-D-Fructose6-phosphate)
   beta-D-Glucose 6-phosphate ⇌ beta-D-Fructose 6-phosphate  (C 00001)
   Genes: BP3142 or BP1971

167. R02740 (alpha-D-Glucose6-phosphate<=>beta-D-Fructose6-phosphate)
   alpha-D-Glucose 6-phosphate ⇌ beta-D-Fructose 6-phosphate  (C 00001)
   Genes: BP3142 or BP1971

168. R04780 (beta-D-Fructose1,6-bisphosphate+H2O<=>beta-D-Fructose6-phosphate+Orthophosphate)
   H2O + beta-D-Fructose 1,6-bisphosphate ⇌ beta-D-Fructose 6-phosphate + Orthophosphate  (C 00001)
   Genes: BP0868

169. R08829 (Dopaxanthinquinone<=>Betanidin)
   Dopaxanthin quinone ⇌ Betanidin  (C 00001)

170. R03012 (L-Histidinol+NAD+<=>L-Histidinal+NADH+H+)
   NAD+ + L-Histidinol ⇌ H+ + NADH + L-Histidinal  (C 00001)
   Genes: BP3768

171. R01163 (L-Histidinal+H2O+NAD+<=>L-Histidine+NADH+H+)
   NAD+ + H2O + L-Histidinal ⇌ L-Histidine + H+ + NADH  (C 00001)
   Genes: BP3768

172. R08825 (L-Tyrosine+Betalamicacid<=>PortulacaxanthinII+H2O)
   L-Tyrosine + Betalamic acid ⇌ H2O + Portulacaxanthin II  (C 00001)

173. R04204 ((2S,3S)-3-Hydroxy-2-methylbutanoyl-CoA<=>2-Methylbut-2-enoyl-CoA+H2O)
   (2S,3S)-3-Hydroxy-2-methylbutanoyl-CoA ⇌ H2O + 2-Methylbut-2-enoyl-CoA  (C 00001)
   Genes: BP1781 or BP2550 or BP0635 or BP3305 or BP3317 or BP0662 or BP2093 or BP0669 or BP0534 or BP2677 or BP1782 or BP0145 or BP0417 or BP3198 or BP3304 or BP3844 or BP1808 or BP1536 or BP3277 or BP0627 or BP3219 or BP0029 or BP0309

174. R03172 ((S)-2-Methylbutanoyl-CoA+Acceptor<=>2-Methylbut-2-enoyl-CoA+Reducedacceptor)
   (S)-2-Methylbutanoyl-CoA + Acceptor ⇌ 2-Methylbut-2-enoyl-CoA + Reduced acceptor  (C 00001)
   Genes: BP3191 or BP0653 or BP1445 or BP0640 or BP0421 or BP3308 or BP0964

175. R05826 (16-Epivellosimine<=>Vellosimine)
   16-Epivellosimine ⇌ Vellosimine  (C 00001)

176. R03165 (Hydroxymethylbilane<=>UroporphyrinogenIII+H2O)
   Hydroxymethylbilane ⇌ Uroporphyrinogen III + H2O  (C 00001)
   Genes: BP2536

177. R03197 (UroporphyrinogenIII<=>CoproporphyrinogenIII+4CO2)
   Uroporphyrinogen III ⇌ Coproporphyrinogen III + 4 CO2  (C 00001)
   Genes: BP3291

178. R03220 (CoproporphyrinogenIII+Oxygen<=>ProtoporphyrinogenIX+2CO2+2H2O)
   Coproporphyrinogen III + Oxygen ⇌ Protoporphyrinogen IX + 2 CO2 + 2 H2O  (C 00001)
   Genes: BP2310

179. R03166 (Hydroxymethylbilane<=>UroporphyrinogenI+H2O)
   Hydroxymethylbilane ⇌ Uroporphyrinogen I + H2O  (C 00001)

180. R06253 (GM1+N-Acetylneuraminate<=>GD1a+H2O)
   Uroporphyrinogen I + GM1 + N-Acetylneuraminate ⇌ 4 CO2 + Coproporphyrinogen I + GD1a + H2O  (C 00001)
   Genes: BP3291

181. R03563 (Atropine+H2O<=>Tropine+Tropate)
   Atropine + H2O ⇌ Tropine + Tropate  (C 00001)
   Genes: BP3623

182. R04701 (6-Hydroxyprotopine<=>Dihydrosanguinarine+2H2O)
   6-Hydroxyprotopine ⇌ Dihydrosanguinarine + 2 H2O  (C 00001)

183. R08835 (Dopamine+Betalamicacid<=>Miraxanthin-V+H2O)
   Dopamine + Betalamic acid ⇌ Miraxanthin-V + H2O  (C 00001)

184. R02719 (Xanthosine5'-phosphate+H2O<=>Xanthosine+Orthophosphate)
   H2O + Xanthosine 5''-phosphate ⇌ Xanthosine + Orthophosphate  (C 00001)
   Genes: BP0382

185. R11691 ((13S,14R)-1,8-Dihydroxy-13-O-acetyl-N-methylcanadine<=>4'-O-Desmethyl-3-O-acetylpapaveroxine+H+)
   (13S,14R)-1,8-Dihydroxy-13-O-acetyl-N-methylcanadine ⇌ H+ + 4''-O-Desmethyl-3-O-acetylpapaveroxine  (C 00001)

186. R05071 ((S)-2-Acetolactate<=>3-Hydroxy-3-methyl-2-oxobutanoicacid)
   (S)-2-Acetolactate ⇌ 3-Hydroxy-3-methyl-2-oxobutanoic acid  (C 00001)
   Genes: BP0791

187. R04440 ((R)-2,3-Dihydroxy-3-methylbutanoate+NADP+<=>3-Hydroxy-3-methyl-2-oxobutanoicacid+NADPH+H+)
   (R)-2,3-Dihydroxy-3-methylbutanoate + NADP+ ⇌ NADPH + H+ + 3-Hydroxy-3-methyl-2-oxobutanoic acid  (C 00001)
   Genes: BP0791

188. R01771 (ATP+L-Homoserine<=>ADP+O-Phospho-L-homoserine)
   ATP + L-Homoserine ⇌ ADP + O-Phospho-L-homoserine  (C 00001)
   Genes: BP1084

189. R01466 (O-Phospho-L-homoserine+H2O<=>L-Threonine+Orthophosphate)
   O-Phospho-L-homoserine + H2O ⇌ L-Threonine + Orthophosphate  (C 00001)
   Genes: BP2783

190. R00996 (L-Threonine<=>2-Oxobutanoate+Ammonia)
   L-Threonine ⇌ 2-Oxobutanoate + Ammonia  (C 00001)
   Genes: BP0139 or BP3420 or BP0798

191. R10030 ((E)-2-Methylbutanaloxime<=>(Z)-2-Methylbutanaloxime)
   (E)-2-Methylbutanal oxime ⇌ (Z)-2-Methylbutanal oxime  (C 00001)

192. R04578 (1,6,6-Trimethyl-2,7-dioxabicyclo[3.2.2]nonan-3-one<=>4,5-Dihydro-5,5-dimethyl-4-(3-oxobutyl)furan-2(3H)-one)
   1,6,6-Trimethyl-2,7-dioxabicyclo[3.2.2]nonan-3-one ⇌ 4,5-Dihydro-5,5-dimethyl-4-(3-oxobutyl)furan-2(3H)-one  (C 00001)

193. R07860 (Phosphatidylcholine+H2O<=>2-Acyl-sn-glycero-3-phosphocholine+(9Z,12Z,15Z)-Octadecatrienoicacid)
   Phosphatidylcholine + H2O ⇌ 2-Acyl-sn-glycero-3-phosphocholine + (9Z,12Z,15Z)-Octadecatrienoic acid  (C 00001)
   Genes: BP0878

194. R00489 (L-Aspartate<=>beta-Alanine+CO2)
   L-Aspartate ⇌ CO2 + beta-Alanine  (C 00001)
   Genes: BP1816

195. R02473 (ATP+(R)-Pantoate+beta-Alanine<=>AMP+Diphosphate+Pantothenate)
   (R)-Pantoate + ATP + beta-Alanine ⇌ Pantothenate + Diphosphate + AMP  (C 00001)
   Genes: BP3821

196. R01899 (Isocitrate+NADP+<=>Oxalosuccinate+NADPH+H+)
   Isocitrate + NADP+ ⇌ NADPH + H+ + Oxalosuccinate  (C 00001)
   Genes: BP2488

197. R00480 (ATP+L-Aspartate<=>ADP+4-Phospho-L-aspartate)
   L-Aspartate + ATP ⇌ ADP + 4-Phospho-L-aspartate  (C 00001)
   Genes: BP1913

198. R02412 (ATP+Shikimate<=>ADP+Shikimate3-phosphate)
   Shikimate + ATP ⇌ ADP + Shikimate 3-phosphate  (C 00001)
   Genes: BP3656

199. R02413 (Shikimate+NADP+<=>3-Dehydroshikimate+NADPH+H+)
   Shikimate + NADP+ ⇌ 3-Dehydroshikimate + NADPH + H+  (C 00001)
   Genes: BP3004

200. R05844 (Strictosidineaglycone<=>Dialdehyde)
   Strictosidine aglycone ⇌ Dialdehyde  (C 00001)

201. R05845 (Dialdehyde+H+<=>4,21-Dehydrocorynantheinealdehyde+H2O)
   Dialdehyde + H+ ⇌ H2O + 4,21-Dehydrocorynantheine aldehyde  (C 00001)

202. R05824 (4,21-Dehydrocorynantheinealdehyde<=>4,21-Dehydrogeissoschizine)
   4,21-Dehydrocorynantheine aldehyde ⇌ 4,21-Dehydrogeissoschizine  (C 00001)

203. R05846 (4,21-Dehydrogeissoschizine<=>Cathenamine)
   4,21-Dehydrogeissoschizine ⇌ Cathenamine  (C 00001)

204. R02421 (ADP-glucose+Amylose<=>ADP+Amylose)
   ADP-glucose ⇌ Amylose + ADP  (C 00001)
   Genes: BP1220

205. R02110 (Amylose<=>Starch)
   Amylose ⇌ Starch  (C 00001)
   Genes: BP1328

206. R02240 (ATP+1,2-Diacyl-sn-glycerol<=>ADP+Phosphatidate)
   1,2-Diacyl-sn-glycerol + ATP ⇌ ADP + Phosphatidate  (C 00001)
   Genes: BP3492

207. R01799 (CTP+Phosphatidate<=>Diphosphate+CDP-diacylglycerol)
   CTP + Phosphatidate ⇌ CDP-diacylglycerol + Diphosphate  (C 00001)
   Genes: BP1424

208. R02241 (Phosphatidate+CoA<=>1-Acyl-sn-glycerol3-phosphate+Acyl-CoA)
   CoA + Phosphatidate ⇌ 1-Acyl-sn-glycerol 3-phosphate + Acyl-CoA  (C 00001)
   Genes: BP0036 or BP0323

209. R08210 (Dimethylallyldiphosphate+2Oxidizedferredoxin+H2O<=>1-Hydroxy-2-methyl-2-butenyl4-diphosphate+2Reducedferredoxin+2H+)
   2 Oxidized ferredoxin + Dimethylallyl diphosphate + H2O ⇌ 2 Reduced ferredoxin + 1-Hydroxy-2-methyl-2-butenyl 4-diphosphate + 2 H+  (C 00001)
   Genes: BP1237

210. R05884 (1-Hydroxy-2-methyl-2-butenyl4-diphosphate+2Reducedferredoxin+2H+<=>Isopentenyldiphosphate+2Oxidizedferredoxin+H2O)
   2 Reduced ferredoxin + 1-Hydroxy-2-methyl-2-butenyl 4-diphosphate + 2 H+ ⇌ 2 Oxidized ferredoxin + Isopentenyl diphosphate + H2O  (C 00001)
   Genes: BP1237

211. R02003 (Geranyldiphosphate+Isopentenyldiphosphate<=>Diphosphate+trans,trans-Farnesyldiphosphate)
   Isopentenyl diphosphate + Geranyl diphosphate ⇌ trans,trans-Farnesyl diphosphate + Diphosphate  (C 00001)
   Genes: BP2799